One subsystem of Path2Models BMID000000142637, a genome-scale metabolic model of Streptomyces sp. PAMC26508: 2 reactions and 2 genes.
The model assigns no subsystems; reactions are grouped by the KEGG pathway of their KEGG reaction, so a group may be only a fragment of its pathway. Arrows are two-way because the pipeline did not curate directions.

- 2-oxoglutarate + L-phenylalanine <-> keto-phenylpyruvate + L-glutamate in the intracellular. L-Phenylalanine:2-oxoglutarate aminotransferase (EC 2.6.1.1, 2.6.1.24, 2.6.1.42, 2.6.1.5, 2.6.1.57, 2.6.1.58, 2.6.1.60, 2.6.1.7, 2.6.1.9), encoded by F750_1912 or F750_3628. KEGG R00694.
- pyruvate + L-phenylalanine <-> keto-phenylpyruvate + L-alanine zwitterion in the intracellular. L-phenylalanine:pyruvate aminotransferase (EC 2.6.1.58), encoded by F750_1912 or F750_3628. KEGG R00692.

Subsystem: Tropane, piperidine and pyridine alkaloid biosynthesis